# Cardiolipin Biosynthesis CL(i-12:0/i-21:0/a-13:0/i-13:0) (SMP0053996, PW054904)

Organism: Homo sapiens
Category: Disease

## Summary
Cardiolipin (CL) is an important component of the inner mitochondrial membrane where it constitutes about 20% of the total lipid composition. It is essential for the optimal function of numerous enzymes that are involved in mitochondrial energy metabolism. (Wikipedia) Cardiolipin biosynthesis occurs mainly in the mitochondria, but there also exists an alternative synthesis route for CDP-diacylglycerol that takes place in the endoplasmic reticulum. This second route may supplement this pathway. All membrane-localized enzymes are coloured dark green in the image. First, dihydroxyacetone phosphate (or glycerone phosphate) from glycolysis is used by the cytosolic enzyme glycerol-3-phosphate dehydrogenase [NAD(+)] to synthesize sn-glycerol 3-phosphate. Second, the mitochondrial outer membrane enzyme glycerol-3-phosphate acyltransferase esterifies an acyl-group to the sn-1 position of sn-glycerol 3-phosphate to form 1-acyl-sn-glycerol 3-phosphate (lysophosphatidic acid or LPA). Third, the enzyme 1-acyl-sn-glycerol-3-phosphate acyltransferase converts LPA into phosphatidic acid (PA or 1,2-diacyl-sn-glycerol 3-phosphate) by esterifying an acyl-group to the sn-2 position of the glycerol backbone. PA is then transferred to the inner mitochondrial membrane to continue cardiolipin synthesis. Fourth, magnesium-dependent phosphatidate cytidylyltransferase catalyzes the conversion of PA into CDP-diacylglycerol. Fifth, CDP-diacylglycerol--glycerol-3-phosphate 3-phosphatidyltransferase synthesizes phosphatidylglycerophosphate (PGP). Sixth, phosphatidylglycerophosphatase and protein-tyrosine phosphatase dephosphorylates PGP to form phosphatidylglycerol (PG). Last, cardiolipin synthase catalyzes the synthesis of cardiolipin by transferring a phosphatidyl group from a second CDP-diacylglycerol to PG. It requires a divalent metal cation cofactor. Newly synthesized cardiolipins undergo remodeling, a process carried out by the enzyme tafazzin. A mutated tafazzin gene disrupts this post-synthetic remodeling and causes Barth syndrome (BTHS), an X-linked human disease (PMID: 16973164). BTHS patients seem to lack acyl specificity and consequently, many potential cardiolipin species can exist (PMID: 16226238).

## Proteins
Phosphatidate cytidylyltransferase 2 (CDS2, O95674); Cardiolipin synthase (CRLS1, Q9UJA2); CDP-diacylglycerol--glycerol-3-phosphate 3-phosphatidyltransferase, mitochondrial (PGS1, Q32NB8); Glycerol-3-phosphate acyltransferase 1, mitochondrial (GPAM, Q9HCL2); Glycerol-3-phosphate dehydrogenase [NAD(+)], cytoplasmic (GPD1, P21695); Phosphatidylglycerophosphatase and protein-tyrosine phosphatase 1 (PTPMT1, Q8WUK0); 1-acyl-sn-glycerol-3-phosphate acyltransferase epsilon (AGPAT5, Q9NUQ2)

## Metabolites
CDP-DG(a-13:0/i-13:0); CDP-DG(i-12:0/i-21:0); CL(i-12:0/i-21:0/a-13:0/i-13:0); Coenzyme A; Cytidine monophosphate; Cytidine triphosphate; Dihydroxyacetone phosphate; Glycerol 3-phosphate; Hydrogen Ion; Isododecanoyl-CoA; Isoheneicosanoyl-CoA; LPA(i-12:0/0:0); NAD; NADH; PA(i-12:0/i-21:0); PG(i-12:0/i-21:0); PGP(i-12:0/i-21:0); Phosphate; Pyrophosphate; Water

## Steps
1. NADH + Dihydroxyacetone phosphate + Hydrogen Ion => NAD + Glycerol 3-phosphate; catalyst: Glycerol-3-phosphate dehydrogenase [NAD(+)], cytoplasmic (GPD1)
2. Isododecanoyl-CoA + Glycerol 3-phosphate => Coenzyme A + LPA(i-12:0/0:0); catalyst: Glycerol-3-phosphate acyltransferase 1, mitochondrial (GPAM)
3. LPA(i-12:0/0:0) + Isoheneicosanoyl-CoA => Coenzyme A + PA(i-12:0/i-21:0); catalyst: 1-acyl-sn-glycerol-3-phosphate acyltransferase epsilon (AGPAT5)
4. Cytidine triphosphate + PA(i-12:0/i-21:0) => CDP-DG(i-12:0/i-21:0) + Pyrophosphate; catalyst: Phosphatidate cytidylyltransferase 2 (CDS2); EC 2.7.7.41
5. CDP-DG(i-12:0/i-21:0) + Glycerol 3-phosphate => Cytidine monophosphate + PGP(i-12:0/i-21:0); catalyst: CDP-diacylglycerol--glycerol-3-phosphate 3-phosphatidyltransferase, mitochondrial (PGS1); EC 2.7.8.5
6. Water + PGP(i-12:0/i-21:0) => Phosphate + PG(i-12:0/i-21:0); catalyst: Phosphatidylglycerophosphatase and protein-tyrosine phosphatase 1 (PTPMT1)
7. CDP-DG(a-13:0/i-13:0) + PG(i-12:0/i-21:0) => Cytidine monophosphate + CL(i-12:0/i-21:0/a-13:0/i-13:0); catalyst: Cardiolipin synthase (CRLS1)

## Linked pathways
Glycolysis via Dihydroxyacetone phosphate

## References
PMID 16678169, PMID 21173190, PMID 22409430, PMID 18238778, PMID 16460752, PMID 24549054, PMID 7772607, PMID 14702039, PMID 17974005